Biosynthesis of siderophore group nonribosomal peptides - Klebsiella pneumoniae CG43
KEGG pathway kpi01053
Organism: Klebsiella pneumoniae CG43 (Prokaryotes > Bacteria > Enterobacteria > Klebsiella)
Projected from a reference pathway through KEGG orthologs, so not all of it need apply to this organism.
Class: Metabolism > Metabolism of terpenoids and polyketides

Reactions
  Chorismate <=> Isochorismate (R01717, EC 5.4.4.2). Catalysed by isochorismate synthase: D364_03205; menaquinone-specific isochorismate synthase: D364_13570.
  Isochorismate => (2S,3S)-2,3-Dihydro-2,3-dihydroxybenzoate. Isochorismate + H2O <=> (2S,3S)-2,3-Dihydro-2,3-dihydroxybenzoate + Pyruvate (R03037, EC 3.3.2.1). Catalysed by bifunctional isochorismate lyase / aryl carrier protein: D364_03215.
  (2S,3S)-2,3-Dihydro-2,3-dihydroxybenzoate => 2,3-Dihydroxybenzoate. (2S,3S)-2,3-Dihydro-2,3-dihydroxybenzoate + NAD+ <=> 2,3-Dihydroxybenzoate + NADH + H+ (R01505, EC 1.3.1.28). Catalysed by 2,3-dihydro-2,3-dihydroxybenzoate dehydrogenase: D364_03220.
  2,3-Dihydroxybenzoate => Enterochelin. 6 ATP + 3 2,3-Dihydroxybenzoate + 3 L-Serine <=> Enterochelin + 6 AMP + 6 Diphosphate (R07644, EC 6.3.2.14). Catalysed by bifunctional isochorismate lyase / aryl carrier protein: D364_03215; enterobactin synthetase component D / holo-[acyl-carrier protein] synthase: D364_03155; 2,3-dihydroxybenzoate---[aryl-carrier protein] ligase: entE (D364_03210); L-serine---[L-seryl-carrier protein] ligase: entF (D364_03175).

Other genes on the map
  D364_03225: acyl-CoA esterase [K24147]
